Aminobenzoate degradation in Achromobacter
Subsystem of Bordetella_SEED_model (cristalzucsd/Achromobacter_xylosoxidans), a genome-scale metabolic model of Achromobacter. It holds 5 reactions and 7 genes.
The model file names no subsystems; reactions are grouped by the subsystem or pathway that their identifiers have in BiGG, VMH, KEGG or MetaCyc, so a group may be only a fragment of its pathway.

reaction | equation | compartment | EC | gene rule | PMID
R_rxn03869_c0: Acylamide aminohydrolase | H2O + Benzamide → NH3 + Benzoate | cytosol_0 | 3.5.1.4 | fig or 222.273.peg.4540 or fig or 222.273.peg.3413 or fig or 222.273.peg.5670 | -
R_rxn03721_c0: R05421 | H2O + DNTP ⇌ H+ + PNP + DETP | cytosol_0 | 3.1.8.1 | fig or 222.273.peg.1661 | -
R_rxn03837_c0: R05548 | H2O + Paraoxon ⇌ H+ + PNP + Diethylphosphoric acid | cytosol_0 | 3.1.8.1 | fig or 222.273.peg.1661 | -
R_rxn02166_c0: 4 Nitrophenyl phosphate phosphohydrolase | H2O + 4-Nitrophenyl phosphate → Phosphate + PNP | cytosol_0 | 3.1.3.1, 3.1.3.2, 3.1.3.41 | fig or 222.273.peg.2524 | -
R_rxn00921_c0: 4 hydroxybenzoate carboxy lyase phenol forming | H+ + 4-Hydroxybenzoate ⇌ CO2 + Phenol | cytosol_0 | 4.1.1.61 | fig or 222.273.peg.3118 | -

Genes: fig, 222.273.peg.4540, 222.273.peg.3413, 222.273.peg.5670, 222.273.peg.1661, 222.273.peg.2524, 222.273.peg.3118